Cardiolipin Biosynthesis CL(10:0/13:0/15:0/a-15:0) (SMP0177028, PW178720)

Organism: Homo sapiens
Category: Metabolic

Summary
Cardiolipin (CL) is an important component of the inner mitochondrial membrane where it constitutes about 20% of the total lipid composition. It is essential for the optimal function of numerous enzymes that are involved in mitochondrial energy metabolism (Wikipedia). Cardiolipin biosynthesis occurs mainly in the mitochondria, but there also exists an alternative synthesis route for CDP-diacylglycerol that takes place in the endoplasmic reticulum. This second route may supplement this pathway. All membrane-localized enzymes are coloured dark green in the image. First, dihydroxyacetone phosphate (or glycerone phosphate) from glycolysis is used by the cytosolic enzyme glycerol-3-phosphate dehydrogenase [NAD(+)] to synthesize sn-glycerol 3-phosphate. Second, the mitochondrial outer membrane enzyme glycerol-3-phosphate acyltransferase esterifies an acyl-group to the sn-1 position of sn-glycerol 3-phosphate to form 1-acyl-sn-glycerol 3-phosphate (lysophosphatidic acid or LPA). Third, the enzyme 1-acyl-sn-glycerol-3-phosphate acyltransferase converts LPA into phosphatidic acid (PA or 1,2-diacyl-sn-glycerol 3-phosphate) by esterifying an acyl-group to the sn-2 position of the glycerol backbone. PA is then transferred to the inner mitochondrial membrane to continue cardiolipin synthesis. Fourth, magnesium-dependent phosphatidate cytidylyltransferase catalyzes the conversion of PA into CDP-diacylglycerol. Fifth, CDP-diacylglycerol--glycerol-3-phosphate 3-phosphatidyltransferase synthesizes phosphatidylglycerophosphate (PGP). Sixth, phosphatidylglycerophosphatase and protein-tyrosine phosphatase dephosphorylates PGP to form phosphatidylglycerol (PG). Last, cardiolipin synthase catalyzes the synthesis of cardiolipin by transferring a phosphatidyl group from a second CDP-diacylglycerol to PG. It requires a divalent metal cation cofactor.

Proteins
Glycerol-3-phosphate dehydrogenase [NAD(+)], cytoplasmic (GPD1, P21695); 1-Acyl-sn-glycerol-3-phosphate acyltransferase epsilon (AGPAT5, Q9NUQ2); Phosphatidate cytidylyltransferase 2 (CDS2, O95674); CDP-diacylglycerol--glycerol-3-phosphate 3-phosphatidyltransferase, mitochondrial (PGS1, Q32NB8); Phosphatidylglycerophosphatase and protein-tyrosine phosphatase 1 (PTPMT1, Q8WUK0); Cardiolipin synthase (CRLS1, Q9UJA2); Glycerol-3-phosphate acyltransferase

Genes in the diagram
GPAM

Metabolites
Coenzyme A; Cytidine monophosphate; Cytidine triphosphate; Decanoyl-CoA; Dihydroxyacetone phosphate; Glycerol 3-phosphate; Hydrogen Ion; LysoPA(10:0/0:0); NAD; NADH; PA(10:0/13:0); PG(16:0/16:0); Phosphate; Pyrophosphate; Tridecanoyl-CoA; Water

Reactions among these elements
1. Dihydroxyacetone phosphate + NADH => Glycerol 3-phosphate + NAD; catalysed by Glycerol-3-phosphate dehydrogenase [NAD(+)], cytoplasmic (GPD1)
2. Decanoyl-CoA + Glycerol 3-phosphate => Coenzyme A + LysoPA(10:0/0:0); catalysed by Glycerol-3-phosphate acyltransferase (GPAM), glycerol-3-phosphate acyltransferase
3. LysoPA(10:0/0:0) + Tridecanoyl-CoA => Coenzyme A + PA(10:0/13:0); catalysed by 1-Acyl-sn-glycerol-3-phosphate acyltransferase epsilon

References
PMID 16678169, PMID 21173190, PMID 22409430, PMID 18238778, PMID 24549054, PMID 7772607, PMID 14702039, PMID 17974005